Inositol phosphate metabolism in [Clostridium] sp. CAG:510 (metagenomic species pangenome msp_0273)
Subsystem of Gut microbiome atlas model msp_0273, a genome-scale metabolic model of [Clostridium] sp. CAG:510 (metagenomic species pangenome msp_0273). It holds 4 reactions.
The model file names no subsystems; reactions are grouped by the subsystem or pathway that their identifiers have in BiGG, VMH, KEGG or MetaCyc, so a group may be only a fragment of its pathway.

- H2O + Inositol 4-phosphate → Phosphate + H+ + L-Inositol in the cytosol. myo-Inositol 4-phosphate phosphahydrolase (EC 3.1.3.25), no gene assigned.
- 2-Inosose → H2O + DKDI in the cytosol. 2,4,6/3,5-Pentahydroxycyclohexanone hydro-lyase (EC 4.2.1.44), no gene assigned.
- H2O + 1-Phosphatidyl-myo-inositol → Inositol 1-phosphate + 1,2-Diacyl-sn-glycerol in the cytosol. 1-Phosphatidyl-D-myo-inositol inositolphosphohydrolase (EC 3.1.4.3, 4.6.1.13), no gene assigned.
- H2O + Inositol 1-phosphate → Phosphate + H+ + L-Inositol in the cytosol. myo-Inositol 1-phosphate phosphahydrolase (EC 3.1.3.25), no gene assigned.